# Terpenoid backbone biosynthesis - Actinomyces sp. 432
KEGG pathway actz00900
Organism: Actinomyces sp. 432 (Prokaryotes > Bacteria > Actinomycetota > Actinomyces)
Genes are placed on KEGG's reference pathway by orthology. The organism may not use every step.
Only part of this genome's gene assignments is listed here.
Class: Metabolism > Metabolism of terpenoids and polyketides

Reactions
* D-Glyceraldehyde 3-phosphate + Pyruvate <=> 1-Deoxy-D-xylulose 5-phosphate. Pyruvate + D-Glyceraldehyde 3-phosphate <=> 1-Deoxy-D-xylulose 5-phosphate + CO2 (R05636, EC 2.2.1.7). Catalysed by 1-deoxy-D-xylulose-5-phosphate synthase: dxs (CWT12_06135).
* 2-C-Methyl-D-erythritol 4-phosphate => 4-(Cytidine 5'-diphospho)-2-C-methyl-D-erythritol. 2-C-Methyl-D-erythritol 4-phosphate + CTP <=> 4-(Cytidine 5'-diphospho)-2-C-methyl-D-erythritol + Diphosphate (R05633, EC 2.7.7.60). Catalysed by 2-C-methyl-D-erythritol 4-phosphate cytidylyltransferase: CWT12_01890.
* 2-Phospho-4-(cytidine 5'-diphospho)-2-C-methyl-D-erythritol => 2-C-Methyl-D-erythritol 2,4-cyclodiphosphate. 2-Phospho-4-(cytidine 5'-diphospho)-2-C-methyl-D-erythritol <=> 2-C-Methyl-D-erythritol 2,4-cyclodiphosphate + CMP (R05637, EC 4.6.1.12). Catalysed by 2-C-methyl-D-erythritol 2,4-cyclodiphosphate synthase: CWT12_12515.
* Geranyl diphosphate + Isopentenyl diphosphate => 2-cis,6-trans-Farnesyl diphosphate. Geranyl diphosphate + Isopentenyl diphosphate <=> 2-cis,6-trans-Farnesyl diphosphate + Diphosphate (R08528, EC 2.5.1.68). Catalysed by short-chain Z-isoprenyl diphosphate synthase: CWT12_02695.
* trans,trans-Farnesyl diphosphate => di-trans,poly-cis-Undecaprenyl diphosphate. trans,trans-Farnesyl diphosphate + 8 Isopentenyl diphosphate <=> di-trans,poly-cis-Undecaprenyl diphosphate + 8 Diphosphate (R06447, EC 2.5.1.31). Catalysed by undecaprenyl diphosphate synthase: uppS (CWT12_07030).
